Cardiolipin Biosynthesis CL(i-13:0/a-13:0/i-18:0/i-15:0)[rac] (SMP0542589)

Organism: Bos taurus
Category: Metabolite Pathway / Metabolic

Summary
Cardiolipin (CL) is an important component of the inner mitochondrial membrane where it constitutes about 20% of the total lipid composition. It is essential for the optimal function of numerous enzymes that are involved in mitochondrial energy metabolism (Wikipedia). Cardiolipin biosynthesis occurs mainly in the mitochondria, but there also exists an alternative synthesis route for CDP-diacylglycerol that takes place in the endoplasmic reticulum. This second route may supplement this pathway. All membrane-localized enzymes are coloured dark green in the image. First, dihydroxyacetone phosphate (or glycerone phosphate) from glycolysis is used by the cytosolic enzyme glycerol-3-phosphate dehydrogenase [NAD(+)] to synthesize sn-glycerol 3-phosphate. Second, the mitochondrial outer membrane enzyme glycerol-3-phosphate acyltransferase esterifies an acyl-group to the sn-1 position of sn-glycerol 3-phosphate to form 1-acyl-sn-glycerol 3-phosphate (lysophosphatidic acid or LPA). Third, the enzyme 1-acyl-sn-glycerol-3-phosphate acyltransferase converts LPA into phosphatidic acid (PA or 1,2-diacyl-sn-glycerol 3-phosphate) by esterifying an acyl-group to the sn-2 position of the glycerol backbone. PA is then transferred to the inner mitochondrial membrane to continue cardiolipin synthesis. Fourth, magnesium-dependent phosphatidate cytidylyltransferase catalyzes the conversion of PA into CDP-diacylglycerol. Fifth, CDP-diacylglycerol--glycerol-3-phosphate 3-phosphatidyltransferase synthesizes phosphatidylglycerophosphate (PGP). Sixth, phosphatidylglycerophosphatase and protein-tyrosine phosphatase dephosphorylates PGP to form phosphatidylglycerol (PG). Last, cardiolipin synthase catalyzes the synthesis of cardiolipin by transferring a phosphatidyl group from a second CDP-diacylglycerol to PG. It requires a divalent metal cation cofactor.